# Biosynthesis of cofactors - Thauera humireducens SgZ-1 (part 2 of 2)
KEGG pathway thu01240
Organism: Thauera humireducens SgZ-1 (Prokaryotes > Bacteria > Betaproteobacteria > Thauera)
Genes are placed on KEGG's reference pathway by orthology. The organism may not use every step.

Riboflavin biosynthesis, plants and bacteria, GTP => riboflavin/FMN/FAD (module M00125, partly present)
(2) 2,5-Diamino-6-(5-phospho-D-ribosylamino)pyrimidin-4(3H)-one => 5-Amino-6-(5'-phosphoribosylamino)uracil. 2,5-Diamino-6-(5-phospho-D-ribosylamino)pyrimidin-4(3H)-one + H2O <=> 5-Amino-6-(5'-phosphoribosylamino)uracil + Ammonia (R03459, EC 3.5.4.26). Catalysed by diaminohydroxyphosphoribosylaminopyrimidine deaminase / 5-amino-6-(5-phosphoribosylamino)uracil reductase: AC731_007220, AC731_009840.
(3) 5-Amino-6-(5'-phosphoribosylamino)uracil => 5-Amino-6-(5'-phospho-D-ribitylamino)uracil. 5-Amino-6-(5'-phospho-D-ribitylamino)uracil + NADP+ <=> 5-Amino-6-(5'-phosphoribosylamino)uracil + NADPH + H+ (R03458, EC 1.1.1.193). Catalysed by diaminohydroxyphosphoribosylaminopyrimidine deaminase / 5-amino-6-(5-phosphoribosylamino)uracil reductase: AC731_007220, AC731_009840.
(4) 5-Amino-6-(5'-phospho-D-ribitylamino)uracil => 5-Amino-6-(1-D-ribitylamino)uracil. Reaction R07280. No gene is listed for this step.
(5) New starting compound: D-Ribulose 5-phosphate => L-3,4-Dihydroxybutan-2-one 4-phosphate. D-Ribulose 5-phosphate <=> L-3,4-Dihydroxybutan-2-one 4-phosphate + Formate (R07281, EC 4.1.99.12). Catalysed by 3,4-dihydroxy 2-butanone 4-phosphate synthase / GTP cyclohydrolase II: AC731_013565.
(6) 5-Amino-6-(1-D-ribitylamino)uracil + L-3,4-Dihydroxybutan-2-one 4-phosphate => 6,7-Dimethyl-8-(D-ribityl)lumazine. 5-Amino-6-(1-D-ribitylamino)uracil + L-3,4-Dihydroxybutan-2-one 4-phosphate <=> 6,7-Dimethyl-8-(D-ribityl)lumazine + 2 H2O + Orthophosphate (R04457, EC 2.5.1.78). Catalysed by 6,7-dimethyl-8-ribityllumazine synthase: AC731_013570.
(7) 6,7-Dimethyl-8-(D-ribityl)lumazine => Riboflavin. 2 6,7-Dimethyl-8-(D-ribityl)lumazine <=> Riboflavin + 5-Amino-6-(1-D-ribitylamino)uracil (R00066, EC 2.5.1.9). Catalysed by riboflavin synthase: AC731_013560.
(8) Riboflavin => FMN. ATP + Riboflavin <=> ADP + FMN (R00549, EC 2.7.1.26). Catalysed by riboflavin kinase / FMN adenylyltransferase: AC731_002305.
(9) FMN => FAD. ATP + FMN <=> Diphosphate + FAD (R00161, EC 2.7.7.2). Catalysed by riboflavin kinase / FMN adenylyltransferase: AC731_002305.

Tetrahydrofolate biosynthesis, mediated by ribA and trpF, GTP => THF (module M00840, partly present)
(1) GTP => 2,5-Diamino-6-(5-phospho-D-ribosylamino)pyrimidin-4(3H)-one. Reaction R00425 (AC731_007225, AC731_013565), as in step 1 of module M00125.
(2) 2,5-Diamino-6-(5-phospho-D-ribosylamino)pyrimidin-4(3H)-one => Dihydroneopterin phosphate. Reaction R11072. No gene is listed for this step.
(3) Dihydroneopterin phosphate => 7,8-Dihydroneopterin. Reaction R04621. No gene is listed for this step.
(4) 7,8-Dihydroneopterin => 6-(Hydroxymethyl)-7,8-dihydropterin. 7,8-Dihydroneopterin <=> Glycolaldehyde + 6-(Hydroxymethyl)-7,8-dihydropterin (R03504, EC 4.1.2.25). Catalysed by 7,8-dihydroneopterin aldolase/epimerase/oxygenase: AC731_004860, AC731_010660.
(5) 6-(Hydroxymethyl)-7,8-dihydropterin => 6-Hydroxymethyl-7,8-dihydropterin diphosphate. ATP + 6-(Hydroxymethyl)-7,8-dihydropterin <=> AMP + 6-Hydroxymethyl-7,8-dihydropterin diphosphate (R03503, EC 2.7.6.3). Catalysed by 2-amino-4-hydroxy-6-hydroxymethyldihydropteridine diphosphokinase: AC731_009235.
(6) From the product of step 4: 6-(Hydroxymethyl)-7,8-dihydropterin => Dihydropteroate. 6-(Hydroxymethyl)-7,8-dihydropterin + 4-Aminobenzoate <=> Dihydropteroate + H2O (R03066, EC 2.5.1.15). Catalysed by dihydropteroate synthase: AC731_002050.
(7) From the product of step 5: 6-Hydroxymethyl-7,8-dihydropterin diphosphate => Dihydropteroate. 6-Hydroxymethyl-7,8-dihydropterin diphosphate + 4-Aminobenzoate <=> Diphosphate + Dihydropteroate (R03067, EC 2.5.1.15). Catalysed by dihydropteroate synthase: AC731_002050.
(8) Dihydropteroate => Dihydrofolate. ATP + Dihydropteroate + L-Glutamate <=> ADP + Orthophosphate + Dihydrofolate (R02237, EC 6.3.2.12, 6.3.2.17). Catalysed by dihydrofolate synthase / folylpolyglutamate synthase: AC731_000765.
(9) Dihydrofolate <=> Tetrahydrofolate. Tetrahydrofolate + NAD+ <=> Dihydrofolate + NADH + H+ (R00936, EC 1.5.1.3). Catalysed by dihydrofolate reductase: AC731_010535. Alternatively: Tetrahydrofolate + NADP+ <=> Dihydrofolate + NADPH + H+ (R00939, EC 1.5.1.3). Catalysed by dihydrofolate reductase: AC731_010535.

De novo pyrimidine biosynthesis, glutamine (+ PRPP) => UMP (module M00051, partly present)
(1) L-Glutamine => Carbamoyl phosphate. 2 ATP + L-Glutamine + HCO3- + H2O <=> 2 ADP + Orthophosphate + L-Glutamate + Carbamoyl phosphate (R00575, EC 6.3.5.5). Catalysed by carbamoyl-phosphate synthase large subunit: carB (AC731_002025); carbamoyl-phosphate synthase small subunit: AC731_002020.
(2) Carbamoyl phosphate => N-Carbamoyl-L-aspartate. Carbamoyl phosphate + L-Aspartate <=> Orthophosphate + N-Carbamoyl-L-aspartate (R01397, EC 2.1.3.2). Catalysed by aspartate carbamoyltransferase catalytic subunit: pyrB (AC731_012755).
(3) N-Carbamoyl-L-aspartate => (S)-Dihydroorotate. (S)-Dihydroorotate + H2O <=> N-Carbamoyl-L-aspartate (R01993, EC 3.5.2.3). Catalysed by dihydroorotase: AC731_012760, AC731_018475.
(4) (S)-Dihydroorotate => Orotate. (S)-Dihydroorotate + Quinone <=> Orotate + Hydroquinone (R01868, EC 1.3.5.2). Catalysed by dihydroorotate dehydrogenase: AC731_006215.
(5) Orotate + 5-Phospho-alpha-D-ribose 1-diphosphate => Orotidine 5'-phosphate. Orotidine 5'-phosphate + Diphosphate <=> Orotate + 5-Phospho-alpha-D-ribose 1-diphosphate (R01870, EC 2.4.2.10). Catalysed by orotate phosphoribosyltransferase: pyrE (AC731_016520).
(6) Orotidine 5'-phosphate => UMP. Orotidine 5'-phosphate <=> UMP + CO2 (R00965, EC 4.1.1.23). Catalysed by orotidine-5'-phosphate decarboxylase: pyrF (AC731_017505).

Thiamine biosynthesis, prokaryotes, AIR (+ DXP/tyrosine) => TMP/TPP (module M00127, partly present)
(1) Sulfur-carrier protein => Adenylyl-[sulfur-carrier protein]. Reaction R07459. No gene is listed for this step.
(2) Adenylyl-[sulfur-carrier protein] => Thiocarboxy-[sulfur-carrier protein]. Reaction R07461. No gene is listed for this step.
(3) New starting compound: L-Tyrosine => Iminoglycine. Reaction R10246. No gene is listed for this step.
(4) 1-Deoxy-D-xylulose 5-phosphate + Iminoglycine + Thiocarboxy-[sulfur-carrier protein] => 2-[(2R,5Z)-2-Carboxy-4-methylthiazol-5(2H)-ylidene]ethyl phosphate. 1-Deoxy-D-xylulose 5-phosphate + Iminoglycine + Thiocarboxy-[sulfur-carrier protein] <=> 2-[(2R,5Z)-2-Carboxy-4-methylthiazol-5(2H)-ylidene]ethyl phosphate + Sulfur-carrier protein + 2 H2O (R10247, EC 2.8.1.10). Catalysed by thiazole synthase: AC731_014880, AC731_016205.
(5) 2-[(2R,5Z)-2-Carboxy-4-methylthiazol-5(2H)-ylidene]ethyl phosphate => 2-(2-Carboxy-4-methylthiazol-5-yl)ethyl phosphate. Reaction R09977. No gene is listed for this step.
(6) New starting compound: Aminoimidazole ribotide => 4-Amino-2-methyl-5-(phosphooxymethyl)pyrimidine. Aminoimidazole ribotide + S-Adenosyl-L-methionine <=> 4-Amino-2-methyl-5-(phosphooxymethyl)pyrimidine + 5'-Deoxyadenosine + L-Methionine + Formate + CO (R03472, EC 4.1.99.17). Catalysed by phosphomethylpyrimidine synthase: AC731_010940, AC731_016195.
(7) 4-Amino-2-methyl-5-(phosphooxymethyl)pyrimidine => 4-Amino-5-hydroxymethyl-2-methylpyrimidine diphosphate. ATP + 4-Amino-2-methyl-5-(phosphooxymethyl)pyrimidine <=> ADP + 4-Amino-5-hydroxymethyl-2-methylpyrimidine diphosphate (R04509, EC 2.7.4.7). Catalysed by hydroxymethylpyrimidine/phosphomethylpyrimidine kinase: AC731_010935, AC731_012695.
(8) 4-Amino-5-hydroxymethyl-2-methylpyrimidine diphosphate + 2-(2-Carboxy-4-methylthiazol-5-yl)ethyl phosphate => Thiamin monophosphate. 4-Amino-5-hydroxymethyl-2-methylpyrimidine diphosphate + 2-(2-Carboxy-4-methylthiazol-5-yl)ethyl phosphate <=> Thiamin monophosphate + Diphosphate + CO2 (R10712, EC 2.5.1.3). Catalysed by thiamine-phosphate pyrophosphorylase: AC731_012690.
(9) Thiamin monophosphate => Thiamin diphosphate. ATP + Thiamin monophosphate <=> ADP + Thiamin diphosphate (R00617, EC 2.7.4.16). Catalysed by thiamine-monophosphate kinase: AC731_016660.

Pyridoxal phosphate biosynthesis, erythrose-4P => pyridoxal-P (module M00124, partly present)
(1) D-Erythrose 4-phosphate <=> 4-Phospho-D-erythronate. D-Erythrose 4-phosphate + NAD+ + H2O <=> 4-Phospho-D-erythronate + NADH + H+ (R01825, EC 1.2.1.72). Catalysed by D-erythrose 4-phosphate dehydrogenase: gapA (AC731_006240).
(2) 4-Phospho-D-erythronate <=> 2-Oxo-3-hydroxy-4-phosphobutanoate. Reaction R04210. No gene is listed for this step.
(3) 2-Oxo-3-hydroxy-4-phosphobutanoate <=> O-Phospho-4-hydroxy-L-threonine. O-Phospho-4-hydroxy-L-threonine + 2-Oxoglutarate <=> 2-Oxo-3-hydroxy-4-phosphobutanoate + L-Glutamate (R05085, EC 2.6.1.52). Catalysed by phosphoserine aminotransferase: AC731_000835.
(4) O-Phospho-4-hydroxy-L-threonine => 2-Amino-3-oxo-4-phosphonooxybutyrate. O-Phospho-4-hydroxy-L-threonine + NAD+ <=> 2-Amino-3-oxo-4-phosphonooxybutyrate + NADH + H+ (R05681, EC 1.1.1.262). Catalysed by 4-hydroxythreonine-4-phosphate dehydrogenase: AC731_010145.
(5) 2-Amino-3-oxo-4-phosphonooxybutyrate => 3-Amino-2-oxopropyl phosphate. 2-Amino-3-oxo-4-phosphonooxybutyrate <=> 3-Amino-2-oxopropyl phosphate + CO2 (R07406, EC 1.1.1.262). Catalysed by 4-hydroxythreonine-4-phosphate dehydrogenase: AC731_010145.
(6) 3-Amino-2-oxopropyl phosphate => Pyridoxine phosphate. 3-Amino-2-oxopropyl phosphate + 1-Deoxy-D-xylulose 5-phosphate <=> Pyridoxine phosphate + Orthophosphate + 2 H2O (R05838, EC 2.6.99.2). Catalysed by pyridoxine 5-phosphate synthase: AC731_006710.
(7) Pyridoxine phosphate => Pyridoxal phosphate. Reaction R00278. No gene is listed for this step.

Pantothenate biosynthesis, valine/L-aspartate => pantothenate (module M00119, partly present)
(1) L-Valine <=> 3-Methyl-2-oxobutanoic acid. L-Valine + 2-Oxoglutarate <=> 3-Methyl-2-oxobutanoic acid + L-Glutamate (R01214, EC 2.6.1.42). Catalysed by branched-chain amino acid aminotransferase: AC731_019215.
(2) 3-Methyl-2-oxobutanoic acid => 2-Dehydropantoate. 5,10-Methylenetetrahydrofolate + 3-Methyl-2-oxobutanoic acid + H2O <=> Tetrahydrofolate + 2-Dehydropantoate (R01226, EC 2.1.2.11). Catalysed by 3-methyl-2-oxobutanoate hydroxymethyltransferase: panB (AC731_009250).
(3) 2-Dehydropantoate => (R)-Pantoate. (R)-Pantoate + NADP+ <=> 2-Dehydropantoate + NADPH + H+ (R02472, EC 1.1.1.169). Catalysed by 2-dehydropantoate 2-reductase: AC731_009710.
(4) New starting compound: L-Aspartate => beta-Alanine. Reaction R00489. No gene is listed for this step.
(5) (R)-Pantoate + beta-Alanine => Pantothenate. ATP + (R)-Pantoate + beta-Alanine <=> AMP + Diphosphate + Pantothenate (R02473, EC 6.3.2.1). Catalysed by pantoate--beta-alanine ligase: AC731_009255.

F420 biosynthesis, archaea (module M00378, partly present)
(1) 5-Amino-6-(1-D-ribitylamino)uracil => 5-Amino-5-(4-hydroxybenzyl)-6-(D-ribitylimino)-5,6-dihydrouracil. Reaction R12161. No gene is listed for this step.
(2) 5-Amino-5-(4-hydroxybenzyl)-6-(D-ribitylimino)-5,6-dihydrouracil => 7,8-Didemethyl-8-hydroxy-5-deazariboflavin. Reaction R12162. No gene is listed for this step.
(3) New starting compound: (2S)-2-Phospholactate => (2S)-Lactyl-2-diphospho-5'-guanosine. (2S)-2-Phospholactate + GTP <=> (2S)-Lactyl-2-diphospho-5'-guanosine + Diphosphate (R09397, EC 2.7.7.68). Catalysed by 2-phospho-L-lactate/phosphoenolpyruvate guanylyltransferase: AC731_008660.
(4) (2S)-Lactyl-2-diphospho-5'-guanosine + 7,8-Didemethyl-8-hydroxy-5-deazariboflavin => Coenzyme F420-0. 7,8-Didemethyl-8-hydroxy-5-deazariboflavin + (2S)-Lactyl-2-diphospho-5'-guanosine <=> Coenzyme F420-0 + GMP (R09398, EC 2.7.8.28). Catalysed by LPPG:FO 2-phospho-L-lactate transferase: AC731_008655.
(5) Coenzyme F420-0 => Coenzyme F420-1. Coenzyme F420-0 + GTP + L-Glutamate <=> Coenzyme F420-1 + GDP + Orthophosphate (R09399, EC 6.3.2.31). Catalysed by coenzyme F420-0:L-glutamate ligase / coenzyme F420-1:gamma-L-glutamate ligase: AC731_008650.
(6) Coenzyme F420-1 => Coenzyme F420. Coenzyme F420-1 + GTP + L-Glutamate <=> Coenzyme F420 + GDP + Orthophosphate (R09400, EC 6.3.2.34). Catalysed by coenzyme F420-0:L-glutamate ligase / coenzyme F420-1:gamma-L-glutamate ligase: AC731_008650.

C1-unit interconversion, prokaryotes (module M00140, partly present)
(1) Tetrahydrofolate => 5,10-Methylenetetrahydrofolate. 5,10-Methylenetetrahydrofolate + Glycine + H2O <=> Tetrahydrofolate + L-Serine (R00945, EC 2.1.2.1). Catalysed by glycine hydroxymethyltransferase: glyA (AC731_009830).
(2) 5,10-Methylenetetrahydrofolate <=> 5,10-Methenyltetrahydrofolate. 5,10-Methylenetetrahydrofolate + NADP+ <=> 5,10-Methenyltetrahydrofolate + NADPH (R01220, EC 1.5.1.5). Catalysed by methylenetetrahydrofolate dehydrogenase (NADP+) / methenyltetrahydrofolate cyclohydrolase: AC731_001395.
(3) 5,10-Methenyltetrahydrofolate <=> 10-Formyltetrahydrofolate. 5,10-Methenyltetrahydrofolate + H2O <=> 10-Formyltetrahydrofolate + H+ (R01655, EC 3.5.4.9). Catalysed by methylenetetrahydrofolate dehydrogenase (NADP+) / methenyltetrahydrofolate cyclohydrolase: AC731_001395.
(4) 10-Formyltetrahydrofolate => Tetrahydrofolate. Reaction R00943. No gene is listed for this step.

Methanofuran biosynthesis (module M00935, partly present)
(1) D-Glyceraldehyde 3-phosphate => (5-Formylfuran-3-yl)methyl phosphate. (5-Formylfuran-3-yl)methyl phosphate + Orthophosphate + 2 H2O <=> 2 D-Glyceraldehyde 3-phosphate (R10935, EC 4.2.3.153). Catalysed by (5-formylfuran-3-yl)methyl phosphate synthase: AC731_004880.
(2) (5-Formylfuran-3-yl)methyl phosphate => [5-(Aminomethyl)furan-3-yl]methyl phosphate. Reaction R11038. No gene is listed for this step.
(3) [5-(Aminomethyl)furan-3-yl]methyl phosphate => [5-(Aminomethyl)furan-3-yl]methyl diphosphate. [5-(Aminomethyl)furan-3-yl]methyl phosphate + ATP <=> [5-(Aminomethyl)furan-3-yl]methyl diphosphate + ADP (R11039, EC 2.7.4.31). Catalysed by 5-(aminomethyl)-3-furanmethanol phosphate kinase: AC731_004885.
(4) New starting compound: L-Tyrosine => Tyramine. Reaction R00736. No gene is listed for this step.
(5) Tyramine => gamma-Glutamyltyramine. Reaction R10902. No gene is listed for this step.
(6) [5-(Aminomethyl)furan-3-yl]methyl diphosphate + gamma-Glutamyltyramine => (4-{4-[2-(gamma-L-Glutamylamino)ethyl]phenoxymethyl}furan-2-yl)methanamine. [5-(Aminomethyl)furan-3-yl]methyl diphosphate + gamma-Glutamyltyramine <=> (4-{4-[2-(gamma-L-Glutamylamino)ethyl]phenoxymethyl}furan-2-yl)methanamine + Diphosphate (R11040, EC 2.5.1.131). Catalysed by (4-(4-[2-(gamma-L-glutamylamino)ethyl]phenoxymethyl)furan-2-yl)methanamine synthase: AC731_004890.

Further reactions
Precorrin 2 => Precorrin 3A. S-Adenosyl-L-methionine + Precorrin 2 <=> S-Adenosyl-L-homocysteine + Precorrin 3A + H+ (R03948, EC 2.1.1.130). Catalysed by precorrin-2/cobalt-factor-2 C20-methyltransferase: AC731_014290.
Precorrin 4 => Precorrin 5. S-Adenosyl-L-methionine + Precorrin 4 <=> S-Adenosyl-L-homocysteine + Precorrin 5 (R05181, EC 2.1.1.133). Catalysed by precorrin-4/cobalt-precorrin-4 C11-methyltransferase: AC731_014265.
Precorrin 6Y => Precorrin 8X. 2 S-Adenosyl-L-methionine + Precorrin 6Y <=> 2 S-Adenosyl-L-homocysteine + Precorrin 8X + CO2 (R05149, EC 2.1.1.132). Catalysed by precorrin-6B C5,15-methyltransferase / cobalt-precorrin-6B C5,C15-methyltransferase: AC731_014285.
Precorrin 8X <=> Hydrogenobyrinate (R05177, EC 5.4.99.61). Catalysed by precorrin-8X/cobalt-precorrin-8 methylmutase: AC731_014275.
Hydrogenobyrinate => Hydrogenobyrinate a,c diamide. Hydrogenobyrinate + 2 L-Glutamine + 2 ATP + 2 H2O <=> Hydrogenobyrinate a,c diamide + 2 Orthophosphate + 2 L-Glutamate + 2 ADP (R05224, EC 6.3.5.9). Catalysed by cobyrinic acid a,c-diamide synthase: AC731_013035.
Hydrogenobyrinate a,c diamide => Cob(II)yrinate a,c diamide. Hydrogenobyrinate a,c diamide + Cobalt ion + ATP + H2O <=> Cob(II)yrinate a,c diamide + Orthophosphate + ADP + H+ (R05227, EC 6.6.1.2). Catalysed by cobaltochelatase CobS: AC731_016180; cobaltochelatase CobT: AC731_016175.
1,4-Dihydroxy-2-naphthoate + all-trans-Polyprenyl diphosphate => Demethylmenaquinol. all-trans-Polyprenyl diphosphate + 1,4-Dihydroxy-2-naphthoate <=> Demethylmenaquinol + Diphosphate + CO2 (R10757, EC 2.5.1.74). Catalysed by 1,4-dihydroxy-2-naphthoate polyprenyltransferase: AC731_013300.
Demethylmenaquinol => Menaquinol. Demethylmenaquinol + S-Adenosyl-L-methionine <=> Menaquinol + S-Adenosyl-L-homocysteine (R09736, EC 2.1.1.163). Catalysed by demethylmenaquinone methyltransferase / 2-methoxy-6-polyprenyl-1,4-benzoquinol methylase: AC731_014045.
Coproporphyrin III => Fe-coproporphyrin III. Fe-coproporphyrin III + 2 H+ <=> Coproporphyrin III + Fe2+ (R11329, EC 4.99.1.9). Catalysed by protoporphyrin/coproporphyrin ferrochelatase: AC731_001980.
D-Glucose 1-phosphate => UDP-glucose. UTP + D-Glucose 1-phosphate <=> Diphosphate + UDP-glucose (R00289, EC 2.7.7.9). Catalysed by UTP--glucose-1-phosphate uridylyltransferase: AC731_005135.
UDP-glucose => UDP-glucuronate. UDP-glucose + H2O + 2 NAD+ <=> UDP-glucuronate + 2 NADH + 2 H+ (R00286, EC 1.1.1.22). Catalysed by UDPglucose 6-dehydrogenase: AC731_011180, AC731_013095.
8-Amino-7-(carboxyamino)nonanoate => Dethiobiotin. 8-Amino-7-(carboxyamino)nonanoate + ATP <=> Dethiobiotin + ADP + Orthophosphate (R12934, EC 6.3.3.3). Catalysed by dethiobiotin synthetase: AC731_009650.
Siroheme => 12,18-Didecarboxysiroheme. Siroheme <=> 12,18-Didecarboxysiroheme + 2 CO2 (R12000, EC 4.1.1.111). Catalysed by siroheme decarboxylase: AC731_006315, AC731_006320, AC731_006325.
Chorismate => 4-Amino-4-deoxychorismate. Chorismate + L-Glutamine <=> 4-Amino-4-deoxychorismate + L-Glutamate (R01716, EC 2.6.1.85). Catalysed by para-aminobenzoate synthetase / 4-amino-4-deoxychorismate lyase: AC731_004930.
4-Amino-4-deoxychorismate => 4-Aminobenzoate. 4-Amino-4-deoxychorismate <=> 4-Aminobenzoate + Pyruvate (R05553, EC 4.1.3.38). Catalysed by para-aminobenzoate synthetase / 4-amino-4-deoxychorismate lyase: AC731_004930.
Phylloquinone => Phylloquinol. Phylloquinone + NADH + H+ <=> Phylloquinol + NAD+ (R03816, EC 1.6.5.2). Catalysed by NAD(P)H dehydrogenase (quinone): AC731_009320.
Heme => Heme O. Heme + H2O + trans,trans-Farnesyl diphosphate <=> Heme O + Diphosphate (R07411, EC 2.5.1.141). Catalysed by heme o synthase: AC731_018365.
Heme O => Heme A. Heme O + H2O + 2 Acceptor <=> Heme A + 2 Reduced acceptor (R07412, EC 1.17.99.9). Catalysed by heme a synthase: AC731_018360.
GTP => 7,8-Dihydroneopterin 3'-triphosphate. GTP + H2O <=> 7,8-Dihydroneopterin 3'-triphosphate + Formate (R00424, EC 3.5.4.16). Catalysed by GTP cyclohydrolase IA: AC731_007460; GTP cyclohydrolase IB: AC731_002260.
7,8-Dihydroneopterin 3'-triphosphate => 6-Pyruvoyltetrahydropterin. 7,8-Dihydroneopterin 3'-triphosphate <=> 6-Pyruvoyltetrahydropterin + Triphosphate (R04286, EC 4.2.3.12). Catalysed by 6-pyruvoyltetrahydropterin/6-carboxytetrahydropterin synthase: AC731_009075.
4-Methyl-5-(2-phosphooxyethyl)thiazole + 4-Amino-5-hydroxymethyl-2-methylpyrimidine diphosphate => Thiamin monophosphate. 4-Amino-5-hydroxymethyl-2-methylpyrimidine diphosphate + 4-Methyl-5-(2-phosphooxyethyl)thiazole <=> Diphosphate + Thiamin monophosphate (R03223, EC 2.5.1.3). Catalysed by thiamine-phosphate pyrophosphorylase: AC731_012690.
Menaquinone => Menaquinol. Menaquinone + H+ + NADH <=> Menaquinol + NAD+ (R02964, EC 1.6.5.2). Catalysed by NAD(P)H dehydrogenase (quinone): AC731_009320.
NAD+ => NADP+. ATP + NAD+ <=> ADP + NADP+ (R00104, EC 2.7.1.23). Catalysed by NAD+ kinase: AC731_001990.
Dihydrofolate <=> Folate. Dihydrofolate + NAD+ <=> Folate + NADH + H+ (R02235, EC 1.5.1.3). Catalysed by dihydrofolate reductase: AC731_010535.
Folate => Tetrahydrofolate. Tetrahydrofolate + 2 NAD+ <=> Folate + 2 NADH + 2 H+ (R00937, EC 1.5.1.3). Catalysed by dihydrofolate reductase: AC731_010535.
Tetrahydrofolate <=> THF-L-glutamate. ATP + Tetrahydrofolate + L-Glutamate <=> ADP + Orthophosphate + THF-L-glutamate (R00942, EC 6.3.2.17). Catalysed by dihydrofolate synthase / folylpolyglutamate synthase: AC731_000765.
Folate => Tetrahydrofolate. Tetrahydrofolate + 2 NADP+ <=> Folate + 2 NADPH + 2 H+ (R00940, EC 1.5.1.3). Catalysed by dihydrofolate reductase: AC731_010535.
Dihydrofolate <=> Folate. Dihydrofolate + NADP+ <=> Folate + NADPH + H+ (R02236, EC 1.5.1.3). Catalysed by dihydrofolate reductase: AC731_010535.
UDP-glucuronate <=> UDP-D-galacturonate (R01385, EC 5.1.3.6). Catalysed by UDP-glucuronate 4-epimerase: AC731_010905.
4-Amino-5-hydroxymethyl-2-methylpyrimidine => 4-Amino-2-methyl-5-(phosphooxymethyl)pyrimidine. ATP + 4-Amino-5-hydroxymethyl-2-methylpyrimidine <=> ADP + 4-Amino-2-methyl-5-(phosphooxymethyl)pyrimidine (R03471, EC 2.7.1.49). Catalysed by hydroxymethylpyrimidine/phosphomethylpyrimidine kinase: AC731_010935, AC731_012695.
Enzyme N6-(dihydrolipoyl)lysine <=> Enzyme N6-(lipoyl)lysine. Enzyme N6-(dihydrolipoyl)lysine + NAD+ <=> Enzyme N6-(lipoyl)lysine + NADH + H+ (R07618, EC 1.8.1.4). Catalysed by dihydrolipoyl dehydrogenase: AC731_001360, AC731_003335.
L-Methionine => S-Adenosyl-L-methionine. Orthophosphate + Diphosphate + S-Adenosyl-L-methionine <=> ATP + L-Methionine + H2O (R00177, EC 2.5.1.6). Catalysed by S-adenosylmethionine synthetase: AC731_013405.
Cob(I)alamin => Cobamide coenzyme. ATP + Cob(I)alamin <=> Triphosphate + Cobamide coenzyme (R01492, EC 2.5.1.17). Catalysed by cob(I)alamin adenosyltransferase: AC731_019180; cob(I)alamin adenosyltransferase: AC731_013045.
Biopterin => Tetrahydrobiopterin. Tetrahydrobiopterin + 2 NADP+ <=> Biopterin + 2 NADPH + 2 H+ (R01812, EC 1.5.1.33). Catalysed by pteridine reductase: AC731_016565.
3-(4-Hydroxyphenyl)pyruvate => Homogentisate. 3-(4-Hydroxyphenyl)pyruvate + Oxygen <=> Homogentisate + CO2 (R02521, EC 1.13.11.27). Catalysed by 4-hydroxyphenylpyruvate dioxygenase: AC731_016910.
5,6,7,8-Tetrahydromethanopterin => Tetrahydrosarcinapterin. ATP + 5,6,7,8-Tetrahydromethanopterin + L-Glutamate <=> ADP + Orthophosphate + Tetrahydrosarcinapterin (R09594, EC 6.3.2.33). Catalysed by tetrahydromethanopterin:alpha-L-glutamate ligase: AC731_004850.
L-Cysteine => [Enzyme]-S-sulfanylcysteine. [Enzyme]-cysteine + L-Cysteine <=> [Enzyme]-S-sulfanylcysteine + L-Alanine (R07460, EC 2.8.1.7). Catalysed by cysteine desulfurase: AC731_005215, AC731_005220.
Reduced FMN => Dimethylbenzimidazole. Reduced FMN + Oxygen <=> Dimethylbenzimidazole + D-Erythrose 4-phosphate + H2O (R09083, EC 1.13.11.79). Catalysed by 5,6-dimethylbenzimidazole synthase: AC731_018905.
7,8-Dihydromethanopterin => 5,6,7,8-Tetrahydromethanopterin. 5,6,7,8-Tetrahydromethanopterin + Acceptor <=> 7,8-Dihydromethanopterin + Reduced acceptor (R10802, EC 1.5.99.15). Catalysed by dihydromethanopterin reductase (acceptor): AC731_004865.
Biopterin => 7,8-Dihydrobiopterin. 7,8-Dihydrobiopterin + NADP+ <=> Biopterin + NADPH + H+ (R12644, EC 1.5.1.33). Catalysed by pteridine reductase: AC731_016565.
7,8-Dihydrobiopterin => Tetrahydrobiopterin. Tetrahydrobiopterin + NADP+ <=> 7,8-Dihydrobiopterin + NADPH + H+ (R11765, EC 1.5.1.3, 1.5.1.33). Catalysed by dihydrofolate reductase: AC731_010535; pteridine reductase: AC731_016565.
THF-polyglutamate <=> THF-polyglutamate. ATP + THF-polyglutamate(n) + L-Glutamate <=> ADP + Orthophosphate + THF-polyglutamate(n+1) (R04241, EC 6.3.2.17). Catalysed by dihydrofolate synthase / folylpolyglutamate synthase: AC731_000765.

Other genes on the map
AC731_016665: sterol-binding protein [K24843]

Modules complete in this genome
Adenine ribonucleotide biosynthesis, IMP => ADP,ATP (M00049)
Pyrimidine ribonucleotide biosynthesis, UMP => UDP/UTP,CDP/CTP (M00052)
NAD biosynthesis, aspartate => quinolinate => NAD (M00115)
Ubiquinone biosynthesis, prokaryotes, chorismate (+ polyprenyl-PP) => ubiquinol (M00117)
Glutathione biosynthesis, glutamate => glutathione (M00118)
Coenzyme A biosynthesis, pantothenate => CoA (M00120)
Heme biosynthesis, plants and bacteria, glutamate => heme (M00121)
Cobalamin biosynthesis, cobyrinate a,c-diamide => cobalamin (M00122)
Biotin biosynthesis, pimeloyl-ACP/CoA => biotin (M00123)
Lipoic acid biosynthesis, plants and bacteria, octanoyl-ACP => dihydrolipoyl-E2/H (M00881)
Molybdenum cofactor biosynthesis, GTP => molybdenum cofactor (M00880)
Ubiquinone biosynthesis, O2-independent, prokaryotes, chorismate (+ polyprenyl-PP) => ubiquinol (M00989)
